A KEGG organism pathway
Organism: Prochlorococcus marinus MIT 9312 (Prokaryotes > Bacteria > Cyanobacteriota > Prochlorococcus)
The steps and any description are KEGG's general ones. This genome's genes are matched to them by orthology.

Genes:
  PMT9312_1716: single-strand binding protein [K03111]
  PMT9312_1665: DNA replication and repair protein RecF [K03629]
  PMT9312_0394: DNA replication and repair protein RecO [K03584]
  PMT9312_1108: DNA replication and repair protein RecR [K06187]
  PMT9312_1654: RecA protein [K03553]
  PMT9312_1236: DNA polymerase I [K02335; EC 2.7.7.7]
  PMT9312_0857: Holliday junction DNA helicase subunit RuvA [K03550]
  PMT9312_1708: Holliday junction DNA helicase subunit RuvB [K03551; EC 5.6.2.4]
  PMT9312_1065: Holliday junction endonuclease RuvC [K01159; EC 3.1.21.10]
  PMT9312_0764: ATP-dependent DNA helicase RecG [K03655; EC 5.6.2.4]
  PMT9312_1114: DNA helicase/exodeoxyribonuclease V, beta subunit [K03582; EC 3.1.11.5]
  PMT9312_1116: DNA helicase/exodeoxyribonuclease V, gamma subunit [K03583; EC 3.1.11.5]
  PMT9312_1113: DNA helicase/exodeoxyribonuclease V, alpha subunit [K03581; EC 3.1.11.5]
  PMT9312_0854: DNA polymerase III, alpha subunit [K02337; EC 2.7.7.7]
  PMT9312_0001: DNA polymerase III, beta subunit [K02338; EC 2.7.7.7]
  PMT9312_1750: DNA polymerase III, tau subunit [K02343; EC 2.7.7.7]
  PMT9312_1739: DNA polymerase III, delta subunit [K02340; EC 2.7.7.7]
  PMT9312_0131: DNA polymerase III, delta prime subunit [K02341; EC 2.7.7.7]
  PMT9312_0621: DNA polymerase III, epsilon subunit [K02342; EC 2.7.7.7]
  PMT9312_0498: replication restart DNA helicase PriA [K04066; EC 5.6.2.4]

The pathway described above: Homologous recombination - Prochlorococcus marinus MIT 9312
KEGG pathway pmi03440
Class: Genetic Information Processing > Replication and repair
